One subsystem of Bacteria_sp_5 (MetabioinfomicsLab/Sanguineti_2025_code), a genome-scale metabolic model of an organism or community that the file does not name: 21 reactions and 7 genes.

reaction | equation | compartment | EC | gene rule | PMID
2,5-dioxopentanoate:NADP+ 5-oxidoreductase | H2O + NADP + 2,5-Dioxopentanoate <-> 2 H+ + NADPH + 2-Oxoglutarate | cytosol | 1.2.1.26 | mca_mca_bin_89263_contig_118634_1313_3 | -
putrescine:2-oxoglutarate aminotransferase | 2-Oxoglutarate + Putrescine -> L-Glutamate + 4-Aminobutanal | cytosol | 2.6.1.29 | mca_mca_bin_89263_contig_106912_1965_901 | -
N2-succinyl-L-ornithine:2-oxoglutarate 5-aminotransferase | 2-Oxoglutarate + N2-Succinyl-L-ornithine <-> L-Glutamate + N-Succinyl-L-glutamate 5-semialdehyde | cytosol | 2.6.1.81 | mca_mca_bin_89263_contig_106912_1962_901 | -
diamine:2-oxoglutarate aminotransferase | H+ + 2-Oxoglutarate + alpha,omega-Diamine <-> L-Glutamate + omega-Aminoaldehyde | cytosol | 2.6.1.29 | mca_mca_bin_89263_contig_106912_1965_901 | -
4-aminobutanal:NAD+ 1-oxidoreductase | H2O + NAD + 4-Aminobutanal -> 2 H+ + NADH + GABA | cytosol | 1.2.1.19, 1.5.1.35 | mca_mca_bin_89263_contig_118634_1313_3 | -
rxn05118 | 4-Aminobutanal <-> H2O + 1-Pyrroline | cytosol | 2.6.1.82 | mca_mca_bin_89263_contig_106912_1965_901 | -
1-pyrroline dehydrogenase | 2 H2O + NAD + 1-Pyrroline -> 2 H+ + NADH + GABA | cytosol | 1.2.1.19, 1.5.1.35 | mca_mca_bin_89263_contig_118634_1313_3 | -
putrescine:pyruvate aminotransferase | Pyruvate + Putrescine <-> L-Alanine + 4-Aminobutanal | cytosol | 2.6.1.29 | mca_mca_bin_89263_contig_106912_1965_901 | -
Acetamide amidohydrolase | H2O + Acetamide -> NH3 + Acetate | cytosol | 3.5.1.4 | mca_mca_bin_89263_contig_106256_1948_1214 | -
L-Arginine amidinohydrolase | H2O + L-Arginine -> Ornithine + Urea | cytosol | 3.5.3.1 | mca_mca_bin_89263_contig_127280_1327_2538 | -
L-cysteinylglycine dipeptidase | H2O + Cys-Gly -> L-Cysteine + Glycine | cytosol | 3.4.11.1, 3.4.1.1 | mca_mca_bin_89263_contig_155553_2838_1945 | -
3-aminopropanal:NAD+ oxidoreductase | 2 H+ + NADH + beta-Alanine <-> H2O + NAD + 3-Aminopropanal | cytosol | 1.2.1.19, 1.5.1.35 | mca_mca_bin_89263_contig_118634_1313_3 | -
2-phenylacetamide amidohydrolase | H2O + H+ + 2-Phenylacetamide -> NH3 + PACT | cytosol | 3.5.1.4 | mca_mca_bin_89263_contig_106256_1948_1214 | -
Indole-3-acetamide amidohydrolase | H2O + Indole-3-acetamide -> NH3 + Indoleacetate | cytosol | 3.5.1.4 | mca_mca_bin_89263_contig_106256_1948_1214 | -
4-Guanidinobutanamide amidohydrolase | H2O + 4-Guanidinobutanamide -> NH3 + 4-Guanidinobutanoate | cytosol | 3.5.1.4 | mca_mca_bin_89263_contig_106256_1948_1214 | -
4-Trimethylammoniobutanal:NAD+ 1-oxidoreductase | H2O + NAD + 4-Trimethylammoniobutanal <-> 2 H+ + NADH + gamma-butyrobetaine | cytosol | 1.2.1.47 | mca_mca_bin_89263_contig_118634_1313_3 | -
AMID5 | H2O + Acrylamide -> NH3 + Acrylate | cytosol | 3.5.1.4 | mca_mca_bin_89263_contig_106256_1948_1214 | -
Acylamide aminohydrolase | H2O + Benzamide -> NH3 + Benzoate | cytosol | 3.5.1.4 | mca_mca_bin_89263_contig_106256_1948_1214 | -
Monocarboxylic acid amide amidohydrolase | H2O + Monocarboxylic acid amide -> NH3 + Carboxylic acid | cytosol | 3.5.1.4 | mca_mca_bin_89263_contig_106256_1948_1214 | -
D-4-Hydroxy-2-oxoglutarate glyoxylate-lyase | (2R)-2-hydroxy-4-oxopentanedioate <-> Pyruvate + Glyoxalate | cytosol | 4.1.2.14 | mca_mca_bin_89263_contig_114312_2_949 | -
Nicotinamidase | H2O + Nicotinamide -> NH3 + Niacin | cytosol | 3.5.1.4 | mca_mca_bin_89263_contig_106256_1948_1214 | -

Genes: mca_mca_bin_89263_contig_118634_1313_3, mca_mca_bin_89263_contig_106256_1948_1214, mca_mca_bin_89263_contig_127280_1327_2538, mca_mca_bin_89263_contig_155553_2838_1945, mca_mca_bin_89263_contig_106912_1965_901, mca_mca_bin_89263_contig_106912_1962_901, mca_mca_bin_89263_contig_114312_2_949

Subsystem: map00330